One subsystem of KBase model GCF_001687565.2, a genome-scale metabolic model of Planococcus antarcticus DSM 14505: 4 reactions and 4 genes.
The model file names no subsystems; reactions are grouped by the subsystem or pathway that their identifiers have in BiGG, VMH, KEGG or MetaCyc, so a group may be only a fragment of its pathway.

1. 3-Hydroxy-L-kynurenine hydrolase, EC 3.7.1.3
   H2O + 3-Hydroxy-L-kynurenine → L-Alanine + H+ + 3-Hydroxyanthranilate  (cytosol)
   Genes: BBH88_RS05570

2. Indole-3-acetamide amidohydrolase, EC 3.5.1.4
   H2O + Indole-3-acetamide → NH3 + Indoleacetate  (cytosol)
   Genes: BBH88_RS15970

3. L-tryptophan:oxygen 2,3-oxidoreductase (decyclizing), EC 1.13.11.11, 1.13.11.52
   O2 + L-Tryptophan → N-Formylkynurenine  (cytosol)
   Genes: BBH88_RS15035

4. N-Formyl-L-kynurenine amidohydrolase, EC 3.5.1.9
   H2O + N-Formylkynurenine ⇌ Formate + H+ + L-Kynurenine  (cytosol)
   Genes: BBH88_RS05575

Genes: BBH88_RS05570, BBH88_RS05575, BBH88_RS15970, BBH88_RS15035

Subsystem: Tryptophan metabolism